One subsystem of AGORA2 Escherichia coli KTE133, a genome-scale metabolic model of Escherichia coli KTE133, version 2.01: 28 reactions and 17 genes.

1. oxidoreductase, EC 1.14.13.-
   2-Octaprenyl-3-methyl-6-methoxy-1,4-benzoquinone + Nicotinamide adenine dinucleotide phosphate - reduced + O2 => Water + Nicotinamide adenine dinucleotide phosphate + 2-Octaprenyl-3-methyl-5-hydroxy-6-methoxy-1,4-benzoquinone  (cytosol)
   Genes: 1169386.3.721_16.peg

2. 3-demethylubiquinone-9 3-o-methyltransferase, EC 2.1.1.64
   S-Adenosyl-L-methionine + 2-Octaprenyl-3-methyl-5-hydroxy-6-methoxy-1,4-benzoquinone <=> S-Adenosyl-L-homocysteine + Ubiquinone-8  (cytosol)
   Genes: 1169386.3.2397_11.peg or 1169386.3.2397_11.peg

3. S-adenosylmethione,2-demthylmenaquinone methyltransferase (menaquinone 7)
   S-Adenosyl-L-homocysteine + Menaquinol 7 + Nicotinamide adenine dinucleotide phosphate => 2-Demethylmenaquinone 7 + S-Adenosyl-L-methionine + Nicotinamide adenine dinucleotide phosphate - reduced  (cytosol)

4. 1,4-dihydroxy-2-naphthoate polyprenyltransferase, EC 2.5.1.74
   2-Demethylmenaquinone 7 + Carbon dioxide + Nicotinamide adenine dinucleotide - reduced + Diphosphate => 1,4-Dihydroxy-2-naphthoate + all-trans-Heptaprenyl diphosphate + Nicotinamide adenine dinucleotide  (cytosol)

5. 1,4-dihydroxy-2-naphthoate octaprenyltransferase
   1,4-Dihydroxy-2-naphthoate + all-trans-Octaprenyl diphosphate => 2-Demethylmenaquinone 8 + Carbon dioxide + proton + Diphosphate  (cytosol)
   Genes: 1169386.3.4129.peg

6. S-adenosylmethione:2-demthylmenaquinone methyltransferase (menaquinone 8)
   2-Demethylmenaquinone 8 + S-Adenosyl-L-methionine <=> S-Adenosyl-L-homocysteine + proton + Menaquinone 8  (cytosol)
   Genes: 1169386.3.4038.peg

7. 1,4-dihydroxy-2-naphthoate octaprenyltransferase, EC 2.5.1.74
   1,4-Dihydroxy-2-naphthoate + proton + all-trans-Octaprenyl diphosphate => 2-Demethylmenaquinol 8 + Carbon dioxide + Diphosphate  (cytosol)

8. S-adenosylmethione:2-demthylmenaquinole methyltransferase (menaquinone 8), EC 2.1.1.163
   2-Demethylmenaquinol 8 + S-Adenosyl-L-methionine => S-Adenosyl-L-homocysteine + proton + Menaquinol 8  (cytosol)

9. 3-Dimethylubiquinonol 3-methyltransferase, EC 2.1.1.64
   2-Octaprenyl-3-methyl-5-hydroxy-6-methoxy-1,4-benzoquinol + S-Adenosyl-L-methionine => S-Adenosyl-L-homocysteine + proton + Ubiquinol-8  (cytosol)

10. 2-octaprenyl-6-hydroxyphenol methylase, EC 2.1.1.222, 2.1.1.64
   2-Octaprenyl-6-hydroxyphenol + S-Adenosyl-L-methionine => 2-Octaprenyl-6-methoxyphenol + S-Adenosyl-L-homocysteine + proton  (cytosol)
   Genes: 1169386.3.2397_11.peg or 1169386.3.2397_11.peg

11. 2-octaprenyl-6-methoxyphenol hydroxylase, EC 1.14.13.-
   2-Octaprenyl-6-methoxyphenol + O2 => 2-Octaprenyl-6-methoxy-1,4-benzoquinone + Water  (cytosol)
   Genes: 1169386.3.3030.peg

12. 2-octaprenyl-6-methoxyphenol hydroxylase (anaerobic), EC 1.14.13.-
   2-Octaprenyl-6-methoxyphenol + 2 ATP + 3 Water + Nicotinamide adenine dinucleotide => 2-Octaprenyl-6-methoxy-1,4-benzoquinol + 2 ADP + 3 proton + Nicotinamide adenine dinucleotide - reduced + 2 hydrogenphosphate  (cytosol)

13. 2-Octaprenyl-6-methoxy-benzoquinol methylase, EC 2.1.1.201
   2-Octaprenyl-6-methoxy-1,4-benzoquinol + S-Adenosyl-L-methionine => 2-Octaprenyl-3-methyl-6-methoxy- 1,4-benzoquinol + S-Adenosyl-L-homocysteine + proton  (cytosol)

14. 2-Octaprenyl-3-methyl-6-methoxy-1,4-benzoquinol hydroxylase (anaerobic), EC 1.14.13.-
   2-Octaprenyl-3-methyl-6-methoxy- 1,4-benzoquinol + 2 ATP + 3 Water + Nicotinamide adenine dinucleotide => 2-Octaprenyl-3-methyl-5-hydroxy-6-methoxy-1,4-benzoquinol + 2 ADP + 3 proton + Nicotinamide adenine dinucleotide - reduced + 2 hydrogenphosphate  (cytosol)

15. Chorismate pyruvate lyase, EC 4.1.3.40
   chorismate => 4-hydroxybenzoate + Pyruvate  (cytosol)
   Genes: 1169386.3.4245_1.peg

16. Hydroxybenzoate octaprenyltransferase, EC 2.5.1.39
   4-hydroxybenzoate + all-trans-Octaprenyl diphosphate => 3-Octaprenyl-4-hydroxybenzoate + Diphosphate  (cytosol)
   Genes: 1169386.3.4246_4.peg

17. Octaprenyl-hydroxybenzoate decarboxylase, EC 4.1.1.-
   3-Octaprenyl-4-hydroxybenzoate + proton => 2-Octaprenylphenol + Carbon dioxide  (cytosol)
   Genes: 1169386.3.4046_6.peg

18. R04987, EC 1.14.13.-
   2-Octaprenylphenol + proton + Nicotinamide adenine dinucleotide phosphate - reduced + O2 => 2-Octaprenyl-6-hydroxyphenol + Water + Nicotinamide adenine dinucleotide phosphate  (cytosol)
   Genes: 1169386.3.3029.peg

19. 2-Octaprenylphenol hydroxylase (anaerobic)
   2-Octaprenylphenol + 2 ATP + 3 Water + Nicotinamide adenine dinucleotide => 2-Octaprenyl-6-hydroxyphenol + 2 ADP + 3 proton + Nicotinamide adenine dinucleotide - reduced + 2 hydrogenphosphate  (cytosol)

20. 2 succinyl 6 hydroxy 2 4 cyclohexadiene 1 carboxylate synthase, EC 4.2.99.20, 2.2.1.9
   2-Oxoglutarate + proton + Isochorismate <=> 2-Succinyl-6-hydroxy-2,4-cyclohexadiene-1-carboxylate + Carbon dioxide + Pyruvate  (cytosol)

21. O-succinylbenzoate-CoA synthase, EC 4.2.1.-
   2-Succinyl-6-hydroxy-2,4-cyclohexadiene-1-carboxylate => Water + o-Succinylbenzoate  (cytosol)
   Genes: 1169386.3.2429.peg

22. o-succinylbenzoate-CoA ligase, EC 6.2.1.26
   ATP + Coenzyme A + o-Succinylbenzoate => AMP + Diphosphate + O-Succinylbenzoyl-CoA  (cytosol)
   Genes: 1169386.3.2428.peg

23. 1,4-dihydroxy-2-naphthoyl-CoA synthase
   proton + O-Succinylbenzoyl-CoA => 1,4-Dihydroxy-2-naphthoyl-CoA + Water  (cytosol)
   Genes: WIW_RS11365

24. 1,4-dihydroxy-2-naphthoyl-CoA hydrolase
   1,4-Dihydroxy-2-naphthoyl-CoA + Water => Coenzyme A + 1,4-Dihydroxy-2-naphthoate + proton  (cytosol)
   Genes: 1169386.3.1752.peg

25. naphthoate synthase, EC 4.1.3.36
   O-Succinylbenzoyl-CoA => Coenzyme A + 1,4-Dihydroxy-2-naphthoate  (cytosol)
   Genes: 1169386.3.2430.peg

26. isochorismate synthase, EC 5.4.99.6
   chorismate <=> Isochorismate  (cytosol)
   Genes: 1169386.3.2433.peg

27. 2-succinyl-5-enolpyruvyl-6-hydroxy-3-cyclohexene-1-carboxylic-acid synthase, EC 2.2.1.9
   2-Oxoglutarate + proton + Isochorismate => 2-Succinyl-5-enolpyruvyl-6-hydroxy-3-cyclohexene-1-carboxylate + Carbon dioxide  (cytosol)
   Genes: 1169386.3.2432.peg

28. 2-succinyl-6-hydroxy-2,4-cyclohexadiene-1-carboxylate synthase, EC 4.2.99.20
   2-Succinyl-5-enolpyruvyl-6-hydroxy-3-cyclohexene-1-carboxylate => 2-Succinyl-6-hydroxy-2,4-cyclohexadiene-1-carboxylate + Pyruvate  (cytosol)
   Genes: 1169386.3.2431.peg

Subsystem: Ubiquinone and other terpenoid-quinone biosynthesis